One subsystem of SRR9205724.asm1 (Gibbons-Lab/2021_microbiome_course_data), a genome-scale metabolic model of an organism or community that the file does not name: 8 reactions and 4 genes.
The model file names no subsystems; reactions are grouped by the subsystem or pathway that their identifiers have in BiGG, VMH, KEGG or MetaCyc, so a group may be only a fragment of its pathway.

1. Carboxymycobactin secretion  to periplasm
   Carboxymycobactin T (R=8 carbon, final carbon is carboxyl group) [cytosol] + H+ [periplasm] => Carboxymycobactin T (R=8 carbon, final carbon is carboxyl group) [periplasm] + H+ [cytosol]

2. Carboxymycobactin secretion  to extracellular
   Carboxymycobactin T (R=8 carbon, final carbon is carboxyl group) [periplasm] + H+ [periplasm] => Carboxymycobactin T (R=8 carbon, final carbon is carboxyl group) [extracellular space] + H+ [cytosol]

3. Iron transport from ferric dicitrate via ABC system  periplasm
   ATP [cytosol] + Fe(III)dicitrate [periplasm] + H2O [cytosol] => ADP [cytosol] + Fe(III)dicitrate [cytosol] + H+ [cytosol] + Phosphate [cytosol]
   Genes: k141_117_31 and k141_80_8

4. Ferric dicitrate chelation
   2 Citrate + Iron (Fe3+) <=> Fe(III)dicitrate  (cytosol)
   Genes: none (spontaneous)

5. Ferrypioverdine  Pputida specific  Ton dependent transport
   Ferrypyoverdine P putida KT2440 specific [extracellular space] + H+ [periplasm] => Ferrypyoverdine P putida KT2440 specific [periplasm] + H+ [cytosol]

6. Ferrypyoverdine  dissociation reduction  Pputida specific
   2 Ferrypyoverdine P putida KT2440 specific + Reduced pyrroloquinoline-quinone <=> 2 Fe2+ + 2 H+ + Pyrroloquinoline-quinone + 2 Pyoverdine P putida specific  (periplasm)

7. Pyoverdine export system
   ATP [cytosol] + H2O [cytosol] + Pyoverdine P putida specific [periplasm] => ADP [cytosol] + H+ [cytosol] + Phosphate [cytosol] + Pyoverdine P putida specific [extracellular space]
   Genes: k141_10_59 and k141_21_46

8. Ferripyoverdine complex formation  P putida KT2440 specific
   Iron (Fe3+) + Pyoverdine P putida specific <=> Ferrypyoverdine P putida KT2440 specific  (extracellular space)
   Genes: none (spontaneous)

Subsystem: Iron uptake and metabolism